Drug metabolism - cytochrome P450 in Schleiferilactobacillus harbinensis DSM 16991
Subsystem of Lactobacillus harbinensis DSM 16991 (Tjmoutinho/Lactobacillus), a genome-scale metabolic model of Schleiferilactobacillus harbinensis DSM 16991. It holds 3 reactions and 4 genes.
The model file names no subsystems; reactions are grouped by the subsystem or pathway that their identifiers have in BiGG, VMH, KEGG or MetaCyc, so a group may be only a fragment of its pathway.

- NAD + 4-Hydroxy-5-phenyltetrahydro-1,3-oxazin-2-one <=> NADH + H+ + 5-Phenyl-1,3-oxazinane-2,4-dione in the cytosol. 4-hydroxy-5-phenyltetrahydro-1,3-oxazin-2-one:NAD+ oxidoreductase (EC 1.1.1.1), encoded by 1122147_._4_._peg_._131 or 1122147_._4_._peg_._1563 or 1122147_._4_._peg_._1764 or 1122147_._4_._peg_._2933.
- NADH + H+ + Aldophosphamide <=> NAD + Alcophosphamide in the cytosol. alcophosphamide:NAD+ oxidoreductase (EC 1.1.1.1), encoded by 1122147_._4_._peg_._131 or 1122147_._4_._peg_._1563 or 1122147_._4_._peg_._1764 or 1122147_._4_._peg_._2933.
- NAD + 2-Phenyl-1,3-propanediol monocarbamate <=> NADH + H+ + 3-Carbamoyl-2-phenylpropionaldehyde in the cytosol. 2-phenyl-1,3-propanediol monocarbamate:NAD+ oxidoreductase (EC 1.1.1.1), encoded by 1122147_._4_._peg_._131 or 1122147_._4_._peg_._1563 or 1122147_._4_._peg_._1764 or 1122147_._4_._peg_._2933.

Genes: 1122147_._4_._peg_._131, 1122147_._4_._peg_._1563, 1122147_._4_._peg_._1764, 1122147_._4_._peg_._2933